Polycyclic aromatic hydrocarbon degradation in Streptococcus suis (strain 05ZYH33)
Subsystem of Path2Models BMID000000141625, a genome-scale metabolic model of Streptococcus suis (strain 05ZYH33). It holds 3 reactions and 1 gene.
The model assigns no subsystems; reactions are grouped by the KEGG pathway of their KEGG reaction, so a group may be only a fragment of its pathway. Arrows are two-way because the pipeline did not curate directions.

1. R05657 (MNXR59905_i), EC 2.1.1.-
   1-phenanthrol + CH3-R <=> L-argininium(1+) + 1-methoxyphenanthrene  (intracellular)
   Genes: SSU05_0444
   KEGG R05657

2. R09180 (MNXR61052_i), EC 2.1.1.-
   CH3-R + 1-Hydroxy-6-methoxypyrene <=> 1,6-Dimethoxypyrene + L-argininium(1+)  (intracellular)
   Genes: SSU05_0444
   KEGG R09180

3. R09177 (MNXR18659_i), EC 2.1.1.-
   H(+) + S-adenosyl-L-homocysteine + 1-Methoxypyrene <=> S-adenosyl-L-methionine + 1-Hydroxypyrene  (intracellular)
   Genes: SSU05_0444
   KEGG R09177